AGORA2 Parabacteroides sp HGS0025: Biotin metabolism
Organism: Parabacteroides sp HGS0025
6 reactions and 5 genes.
Reactions are grouped by the subsystem they have in other AGORA2 strains.

- L-alanine + H+ + Pimeloyl-CoA <=> 8-Amino-7-oxononanoate + CO2 + CoA in the cytoplasm. 8-amino-7-oxononanoate synthase (EC 2.3.1.47), encoded by HMPREF1212_RS04270.
- 8-Amino-7-oxononanoate + S-Adenosyl-L-methionine <=> S-Adenosyl-4-methylthio-2-oxobutanoate + 7,8-Diaminononanoate in the cytoplasm. adenosylmethionine-8-amino-7-oxononanoate transaminase (EC 2.6.1.62), encoded by HMPREF1212_RS04275.
- ATP + CO2 + 7,8-Diaminononanoate => ADP + Dethiobiotin + 3 H+ + phosphate in the cytoplasm. dethiobiotin synthase (EC 6.3.3.3), encoded by HMPREF1212_RS04255.
- Biotinyl-5-AMP + Diphosphate => ATP + Biotin + H+ in the cytoplasm. biotin-[acetyl-CoA-carboxylase] ligase, irreversible (EC 6.2.1.11, 6.3.4.9, 6.3.4.10, 6.3.4.11, 6.3.4.15), encoded by HMPREF1212_RS19000.
- Apocarboxylase (Lys residue) + Biotinyl-5-AMP => AMP + Holocarboxylase (biotin covalent bound to Lys residue of apoC) + H+ in the cytoplasm. Holocarboxylase Synthestase (Biotin Protein Ligase), encoded by HMPREF1212_RS19000.
- Holocarboxylase (biotin covalent bound to Lys residue of apoC) + ATP + Bicarbonate => ADP + Carboxybiotin-carboxyl-carrier protein + H+ + phosphate in the cytoplasm. biotin-carboxyl-carrier-protein:carbon-dioxide ligase (ADP-forming), encoded by HMPREF1212_RS10405.